# RNA polymerase - Anaplasma marginale St. Maries
KEGG pathway ama03020
Organism: Anaplasma marginale St. Maries (Prokaryotes > Bacteria > Alphaproteobacteria > Anaplasma)
Genes are placed on KEGG's reference pathway by orthology. The organism may not use every step.
Class: Genetic Information Processing > Transcription

Genes
  rpoA (AM887): DNA-directed RNA polymerase subunit alpha [K03040; EC 2.7.7.6]
  rpoB (AM262): DNA-directed RNA polymerase subunit beta [K03043; EC 2.7.7.6]
  rpoC (AM263): DNA-directed RNA polymerase subunit beta' [K03046; EC 2.7.7.6]
  rpoZ (AM442): DNA-directed RNA polymerase subunit omega [K03060; EC 2.7.7.6]
